The Consensus Genome-Scale Metabolic Model of Yeast (hongzhonglu/digital_cell_course), a genome-scale metabolic model of Saccharomyces cerevisiae S288C: subsystems with one or two reactions

1. acid phosphatase (secreted), EC 3.1.3.2
   FMN + H2O => phosphate + riboflavin  (extracellular)
   Genes: PHO5 [YBR093C] or PHO11 [YAR071W] or PHO3 [YBR092C] or PHO12 [YHR215W]
   Evidence: PMID 13405892
Subsystem: Cell cycle - yeast

1. urea carboxylase, EC 3.5.1.54, 6.3.4.6
   ATP + bicarbonate + urea => ADP + H+ + phosphate + urea-1-carboxylic acid  (cytoplasm)
   Genes: DUR12 [YBR208C]
2. allophanate hydrolase, EC 3.5.1.54, 6.3.4.6
   3 H+ + H2O + urea-1-carboxylic acid => 2 ammonium + 2 CO2  (cytoplasm)
   Genes: DUR12 [YBR208C]
Subsystem: Atrazine degradation

1. alpha 1,2-mannosyltransferase, EC 2.4.1.-
   beta-D-mannosyldiacetylchitobiosyldiphosphodolichol + GDP-alpha-D-mannose => alpha-D-mannosyl-beta-D-mannosyldiacetylchitobiosyldiphosphodolichol + GDP + H+  (Golgi)
   Genes: KTR4 [YBR199W] or KTR3 [YBR205W] or KRE2 [YDR483W] or YUR1 [YJL139C] or KTR2 [YKR061W] or KTR5 [YNL029C] or KTR1 [YOR099W] or KTR6 [YPL053C]
   Evidence: PMID 14752117, 21623372, 8631921, 9020857
2. beta-1,4 mannosyltransferase, EC 2.4.1.142
   GDP-alpha-D-mannose + N,N'-diacetylchitobiosyldiphosphodolichol => beta-D-mannosyldiacetylchitobiosyldiphosphodolichol + GDP  (cytoplasm)
   Genes: ALG1 [YBR110W]
   Evidence: PMID 6368538
Subsystem: Various types of N-glycan biosynthesis

1. alpha 1,2-mannosyltransferase, EC 2.4.1.-
   beta-D-mannosyldiacetylchitobiosyldiphosphodolichol + GDP-alpha-D-mannose => alpha-D-mannosyl-beta-D-mannosyldiacetylchitobiosyldiphosphodolichol + GDP + H+  (Golgi)
   Genes: KTR4 [YBR199W] or KTR3 [YBR205W] or KRE2 [YDR483W] or YUR1 [YJL139C] or KTR2 [YKR061W] or KTR5 [YNL029C] or KTR1 [YOR099W] or KTR6 [YPL053C]
   Evidence: PMID 14752117, 21623372, 8631921, 9020857
2. dolichyl-phosphate-mannose--protein mannosyltransferase, EC 2.4.1.109
   dolichyl D-mannosyl phosphate => dolichyl phosphate + H+ + mannan  (endoplasmic reticulum)
   Genes: (PMT2 [YAL023C] and PMT1 [YDL095W]) or PMT5 [YDL093W] or PMT4 [YJR143C] or PMT3 [YOR321W]
Subsystem: Other types of O-glycan biosynthesis

1. dolichyl-phosphate-mannose--protein mannosyltransferase, EC 2.4.1.109
   dolichyl D-mannosyl phosphate => dolichyl phosphate + H+ + mannan  (endoplasmic reticulum)
   Genes: (PMT2 [YAL023C] and PMT1 [YDL095W]) or PMT5 [YDL093W] or PMT4 [YJR143C] or PMT3 [YOR321W]
Subsystem: Mannose type O-glycan biosynthesis

1. glutamate 5-kinase, EC 2.7.2.11
   ATP + L-glutamate => ADP + L-gamma-glutamyl phosphate  (cytoplasm)
   Genes: PRO1 [YDR300C]
2. glutamate-5-semialdehyde dehydrogenase, EC 1.2.1.41
   H+ + L-gamma-glutamyl phosphate + NADPH => L-glutamic 5-semialdehyde + NADP(+) + phosphate  (cytoplasm)
   Genes: PRO2 [YOR323C]
Subsystem: Carbapenem biosynthesis

1. hydrogen peroxide reductase (thioredoxin), EC 1.11.1.15
   hydrogen peroxide + TRX1 => 2 H2O + TRX1 disulphide  (peroxisome)
   Genes: (TRX2 [YGR209C] and AHP1 [YLR109W]) or (TRX1 [YLR043C] and AHP1 [YLR109W])
   Evidence: PMID 14640681
Subsystem: Sulfur relay system